# Cardiolipin Biosynthesis CL(i-13:0/i-16:0/i-22:0/i-13:0) (SMP0058479, PW059404)

Organism: Homo sapiens
Category: Disease

## Summary
Cardiolipin (CL) is an important component of the inner mitochondrial membrane where it constitutes about 20% of the total lipid composition. It is essential for the optimal function of numerous enzymes that are involved in mitochondrial energy metabolism. (Wikipedia) Cardiolipin biosynthesis occurs mainly in the mitochondria, but there also exists an alternative synthesis route for CDP-diacylglycerol that takes place in the endoplasmic reticulum. This second route may supplement this pathway. All membrane-localized enzymes are coloured dark green in the image. First, dihydroxyacetone phosphate (or glycerone phosphate) from glycolysis is used by the cytosolic enzyme glycerol-3-phosphate dehydrogenase [NAD(+)] to synthesize sn-glycerol 3-phosphate. Second, the mitochondrial outer membrane enzyme glycerol-3-phosphate acyltransferase esterifies an acyl-group to the sn-1 position of sn-glycerol 3-phosphate to form 1-acyl-sn-glycerol 3-phosphate (lysophosphatidic acid or LPA). Third, the enzyme 1-acyl-sn-glycerol-3-phosphate acyltransferase converts LPA into phosphatidic acid (PA or 1,2-diacyl-sn-glycerol 3-phosphate) by esterifying an acyl-group to the sn-2 position of the glycerol backbone. PA is then transferred to the inner mitochondrial membrane to continue cardiolipin synthesis. Fourth, magnesium-dependent phosphatidate cytidylyltransferase catalyzes the conversion of PA into CDP-diacylglycerol. Fifth, CDP-diacylglycerol--glycerol-3-phosphate 3-phosphatidyltransferase synthesizes phosphatidylglycerophosphate (PGP). Sixth, phosphatidylglycerophosphatase and protein-tyrosine phosphatase dephosphorylates PGP to form phosphatidylglycerol (PG). Last, cardiolipin synthase catalyzes the synthesis of cardiolipin by transferring a phosphatidyl group from a second CDP-diacylglycerol to PG. It requires a divalent metal cation cofactor. Newly synthesized cardiolipins undergo remodeling, a process carried out by the enzyme tafazzin. A mutated tafazzin gene disrupts this post-synthetic remodeling and causes Barth syndrome (BTHS), an X-linked human disease (PMID: 16973164). BTHS patients seem to lack acyl specificity and consequently, many potential cardiolipin species can exist (PMID: 16226238).

## Steps
1. NADH + Dihydroxyacetone phosphate + Hydrogen Ion => NAD + Glycerol 3-phosphate; enzyme: Glycerol-3-phosphate dehydrogenase [NAD(+)], cytoplasmic (GPD1)
2. Isotridecanoyl-CoA + Glycerol 3-phosphate => Coenzyme A + LPA(i-13:0/0:0); enzyme: Glycerol-3-phosphate acyltransferase 1, mitochondrial (GPAM)
3. LPA(i-13:0/0:0) + Isohexadecanoyl-CoA => Coenzyme A + PA(i-13:0/i-16:0); enzyme: 1-acyl-sn-glycerol-3-phosphate acyltransferase epsilon (AGPAT5)
4. PA(i-13:0/i-16:0) + Cytidine triphosphate => CDP-DG(i-13:0/i-16:0) + Pyrophosphate; enzyme: Phosphatidate cytidylyltransferase 2 (CDS2); EC 2.7.7.41
5. CDP-DG(i-13:0/i-16:0) + Glycerol 3-phosphate => Cytidine monophosphate + PGP(i-13:0/i-16:0); enzyme: CDP-diacylglycerol--glycerol-3-phosphate 3-phosphatidyltransferase, mitochondrial (PGS1); EC 2.7.8.5
6. Water + PGP(i-13:0/i-16:0) => PG(i-13:0/i-16:0) + Phosphate; enzyme: Phosphatidylglycerophosphatase and protein-tyrosine phosphatase 1 (PTPMT1)
7. PG(i-13:0/i-16:0) + CDP-DG(i-22:0/i-13:0) => Cytidine monophosphate + CL(i-13:0/i-16:0/i-22:0/i-13:0); enzyme: Cardiolipin synthase (CRLS1)

## Linked pathways
Glycolysis via Dihydroxyacetone phosphate

## Proteins
Phosphatidate cytidylyltransferase 2 (CDS2, O95674); Cardiolipin synthase (CRLS1, Q9UJA2); CDP-diacylglycerol--glycerol-3-phosphate 3-phosphatidyltransferase, mitochondrial (PGS1, Q32NB8); Glycerol-3-phosphate acyltransferase 1, mitochondrial (GPAM, Q9HCL2); Glycerol-3-phosphate dehydrogenase [NAD(+)], cytoplasmic (GPD1, P21695); Phosphatidylglycerophosphatase and protein-tyrosine phosphatase 1 (PTPMT1, Q8WUK0); 1-acyl-sn-glycerol-3-phosphate acyltransferase epsilon (AGPAT5, Q9NUQ2)

## Metabolites
CDP-DG(i-13:0/i-16:0); CDP-DG(i-22:0/i-13:0); CL(i-13:0/i-16:0/i-22:0/i-13:0); Coenzyme A; Cytidine monophosphate; Cytidine triphosphate; Dihydroxyacetone phosphate; Glycerol 3-phosphate; Hydrogen Ion; Isohexadecanoyl-CoA; Isotridecanoyl-CoA; LPA(i-13:0/0:0); NAD; NADH; PA(i-13:0/i-16:0); PG(i-13:0/i-16:0); PGP(i-13:0/i-16:0); Phosphate; Pyrophosphate; Water

## References
PMID 16678169, PMID 21173190, PMID 22409430, PMID 18238778, PMID 16460752, PMID 24549054, PMID 7772607, PMID 14702039, PMID 17974005